alpha-Linolenic acid metabolism - Bibersteinia trehalosi USDA-ARS-USMARC-190
KEGG pathway btra00592
Organism: Bibersteinia trehalosi USDA-ARS-USMARC-190 (Prokaryotes > Bacteria > other Gammaproteobacteria > Bibersteinia)
Genes are placed on KEGG's reference pathway by orthology. The organism may not use every step.
Class: Metabolism > Lipid metabolism

## Reactions
* 3-Oxo-OPC8-CoA => OPC6-CoA. OPC6-CoA + Acetyl-CoA <=> CoA + 3-Oxo-OPC8-CoA (R07891, EC 2.3.1.16). Catalysed by acetyl-CoA acyltransferase: F544_9930.
* 3-Oxo-OPC6-CoA => OPC4-CoA. OPC4-CoA + Acetyl-CoA <=> CoA + 3-Oxo-OPC6-CoA (R07895, EC 2.3.1.16). Catalysed by acetyl-CoA acyltransferase: F544_9930.
* 3-Oxo-OPC4-CoA => (+)-7-Isojasmonic acid CoA. (+)-7-Isojasmonic acid CoA + Acetyl-CoA <=> CoA + 3-Oxo-OPC4-CoA (R07899, EC 2.3.1.16). Catalysed by acetyl-CoA acyltransferase: F544_9930.
